EMBL GEMs Olsenella uli DSM 7084: Vitamins and Cofactor Biosynthesis
Organism: Olsenella uli DSM 7084
8 reactions and 3 genes.
The model file names no subsystems; reactions are grouped by the subsystem or pathway that their identifiers have in BiGG, VMH, KEGG or MetaCyc, so a group may be only a fragment of its pathway.

reaction | equation | compartment | EC | gene rule | PMID
FUTS: Futalosine synthase | Chorismate + H+ + IMP + Phosphoenolpyruvate => CO2 + 2 Phosphate + Pyruvate + Futalosine | cytosol | - | - | -
FUTH: Futalosine hydrolase | H2O + Futalosine => Hypoxanthine + De-hypoxanthine futalosine | cytosol | 3.2.2.26 | - | -
DHXFUTC: Dehypoxanthinylfutalosine cyclase | 2 S-Adenosyl-L-methionine + 2 Flavodoxin reduced + De-hypoxanthine futalosine => 2 5'-Deoxyadenosine + 2 Flavodoxin semi oxidized + 2 L-Methionine + Cyclic de-hypoxanthine futalosine | cytosol | - | - | -
DHNAS: 1,4-dihydroxy-6-naphthoate synthase | Cyclic de-hypoxanthine futalosine => 1,4-Dihydroxy-2-naphthoate + D-Glyceraldehyde | cytosol | - | - | -
HMPK2: Hydroxymethylpyrimidine kinase (CTP) | 4-Amino-5-hydroxymethyl-2-methylpyrimidine + CTP => 4-Amino-2-methyl-5-phosphomethylpyrimidine + CDP + H+ | cytosol | - | OLSU_RS00195 | -
HMPK3: Hydroxymethylpyrimidine kinase (UTP) | 4-Amino-5-hydroxymethyl-2-methylpyrimidine + UTP => 4-Amino-2-methyl-5-phosphomethylpyrimidine + H+ + UDP | cytosol | - | OLSU_RS00195 | -
MECDPDH4: 2C-methyl-D-erythritol 2,4 cyclodiphosphate dehydratase | 2-C-methyl-D-erythritol 2,4-cyclodiphosphate + H+ + Ferredoxin (reduced form 4:2) => 1-hydroxy-2-methyl-2-(E)-butenyl 4-diphosphate + H2O + Ferredoxin (oxidized form 4:2) | cytosol | - | ispG | -
PPNCL: Phosphopantothenate-cysteine ligase | D-4'-Phosphopantothenate + CTP + L-Cysteine => N-((R)-4-Phosphopantothenoyl)-L-cysteine + CDP + H+ + Phosphate | cytosol | 6.3.2.5 | coaBC | -